AGORA2 Lactobacillus salivarius NIAS840: Xenobiotics metabolism
Organism: Lactobacillus salivarius NIAS840
22 reactions and 16 genes.
Reactions are grouped by the subsystem they have in other AGORA2 strains.

- Aldophosphamide + proton + Nicotinamide adenine dinucleotide - reduced ⇌ Alcophosphamide + Nicotinamide adenine dinucleotide in the cytoplasm. alcophosphamide:NAD+ oxidoreductase, encoded by NIAS840_RS09430 or NIAS840_RS03450.
- Water + Nicotinamide adenine dinucleotide + o-Formylbenzoic acid ⇌ 2 proton + Nicotinamide adenine dinucleotide - reduced + Phthalate in the cytoplasm. 2-carboxybenzaldehyde dehydrogenase, encoded by NIAS840_RS00210 or WP_003704849.1.
- cis-3-Chloro-2-propene-1-ol + Nicotinamide adenine dinucleotide ⇌ cis-3-Chloroallyl aldehyde + proton + Nicotinamide adenine dinucleotide - reduced in the cytoplasm. cis-3-Chloro-2-propene-1-ol:NAD+ oxidoreductase, encoded by NIAS840_RS03450 or NIAS840_RS09430.
- Cyclopropylmelamine + Water + proton ⇌ N-Cyclopropylammeline + Ammonium in the cytoplasm. Cyromazine hydrolase, encoded by NIAS840_RS05980.
- N-Cyclopropylammeline + Water + proton ⇌ N-Cyclopropylammelide + Ammonium in the cytoplasm. N-Cyclopropylammeline Hydrolase, encoded by NIAS840_RS05980.
- N-Cyclopropylammelide + Water + proton ⇌ Cyanuric acid + Cyclopropylamine in the cytoplasm. N-Cyclopropylammelide Hydrolase, encoded by NIAS840_RS05980.
- 5-Deoxy-5-fluorocytidine + Water + proton ⇌ 5-Deoxy-5-fluorouridine + Ammonium in the cytoplasm. 5-deoxy-5-fluorocytidine aminohydrolase, encoded by NIAS840_RS05020.
- formaldehyde + Mycothiol + Nicotinamide adenine dinucleotide ⇌ proton + Nicotinamide adenine dinucleotide - reduced + S-Formylmycothiol in the cytoplasm. formaldehyde:NAD+ oxidoreductase (mycothiol-formylating), encoded by WP_003704849.1 or NIAS840_RS00210.
- 5-Fluorouracil + proton + 5-Phospho-alpha-D-ribose 1-diphosphate ⇌ 5-Fluorouridine monophosphate + Diphosphate in the cytoplasm. 5-fluorouridine monophosphate:diphosphate phospho-alpha-D-ribosyl-transferase, encoded by WP_003706108.1 or NIAS840_RS05915.
- Chloral Hydrate + proton + Nicotinamide adenine dinucleotide - reduced → Trichloroethanol + Water + Nicotinamide adenine dinucleotide in the cytoplasm. Trichloroethanol:NAD+ Oxidoreductase (EC 1.1.1.1), encoded by NIAS840_RS03450 or NIAS840_RS09430.
- 2-Hydroxy-4-hydroxymethyl-benzaldehyde + Water + Nicotinamide adenine dinucleotide ⇌ 4-Hydroxymethylsalicylate + 2 proton + Nicotinamide adenine dinucleotide - reduced in the cytoplasm. 4-Hydroxymethylsalicylaldehyde: NAD+ Oxidoreductase, encoded by NIAS840_RS00210 or WP_003704849.1.
- 1-Hydroxy-2-naphthaldehyde + Water + Nicotinamide adenine dinucleotide ⇌ 1-Hydroxy-2-naphthoate + 2 proton + Nicotinamide adenine dinucleotide - reduced in the cytoplasm. 1-Hydroxy-2-naphthaldehyde: NAD+ Oxidoreductase, encoded by WP_003704849.1 or NIAS840_RS00210.
- 4-Hydroxy-5-phenyltetrahydro-1,3-oxazin-2-one + Nicotinamide adenine dinucleotide ⇌ 5-Phenyl-1,3-oxazinane-2,4-dione + proton + Nicotinamide adenine dinucleotide - reduced in the cytoplasm. 4-hydroxy-5-phenyltetrahydro-1,3-oxazin-2-one:NAD+ oxidoreductase, encoded by NIAS840_RS03450 or NIAS840_RS09430.
- ATP + Deoxy-5-methylcytidylate ⇌ 5-Methyldeoxycytidine diphosphate + ADP in the cytoplasm. ATP:5-methyldeoxycytidine-5-phosphate phosphotransferase, encoded by pyrH.
- Water + 2-Hydroxy-3-methylbenzaldehyde + Nicotinamide adenine dinucleotide ⇌ 3-Methylsalicylate + 2 proton + Nicotinamide adenine dinucleotide - reduced in the cytoplasm. 3-Methylsalicylaldehyde: NAD+ Oxidoreductase, encoded by WP_003704849.1 or NIAS840_RS00210.
- 1-Naphthaldehyde + Water + Nicotinamide adenine dinucleotide ⇌ alpha-Naphthoic acid + 2 proton + Nicotinamide adenine dinucleotide - reduced in the cytoplasm. 1-Naphthaldehyde: NAD+ Oxidoreductase, encoded by WP_003704849.1 or NIAS840_RS00210.
- 2-Naphthaldehyde + Water + Nicotinamide adenine dinucleotide ⇌ beta-Naphthoic acid + 2 proton + Nicotinamide adenine dinucleotide - reduced in the cytoplasm. 2-Naphthaldehyde: NAD+ Oxidoreductase, encoded by WP_003704849.1 or NIAS840_RS00210.
- 2-Phenyl-1,3-propanediol monocarbamate + Nicotinamide adenine dinucleotide ⇌ 3-Carbamoyl-2-phenylpropionaldehyde + proton + Nicotinamide adenine dinucleotide - reduced in the cytoplasm. 2-phenyl-1,3-propanediol monocarbamate:NAD+ oxidoreductase, encoded by NIAS840_RS03450 or NIAS840_RS09430.
- ATP + Streptomycin ⇌ ADP + Streptomycin 6-phosphate in the cytoplasm. ATP:streptomycin 6-phosphotransferase, encoded by NIAS840_RS04935 or NIAS840_RS03200.
- Nicotinamide adenine dinucleotide + trans-3-Chloro-2-propene-1-ol ⇌ proton + Nicotinamide adenine dinucleotide - reduced + trans-3-Chloroallyl aldehyde in the cytoplasm. trans-3-Chloro-2-propene-1-ol:NAD+ oxidoreductase, encoded by NIAS840_RS09430 or NIAS840_RS03450.
- 6-Thioinosine 5-monophosphate + Water + Nicotinamide adenine dinucleotide ⇌ 6-Thioxanthine 5-monophosphate + proton + Nicotinamide adenine dinucleotide - reduced in the cytoplasm. 6-thioinosine 5-monophosphate:NAD+ oxidoreductase, encoded by WP_003705340.1.
- ATP + Viomycin ⇌ ADP + proton + O-Phosphoviomycin in the cytoplasm. ATP:viomycin O-phosphotransferase, encoded by PTA89_RS06885 or WP_003706162.1 or NIAS840_RS06725 or WP_003705740.1.